One subsystem of ecoli_cf_base (nlarusstone/cf_fba), a genome-scale metabolic model of Escherichia coli str. K-12 substr. MG1655: 9 reactions and 10 genes.
The model file names no subsystems; reactions are grouped by the subsystem or pathway that their identifiers have in BiGG, VMH, KEGG or MetaCyc, so a group may be only a fragment of its pathway.

reaction | equation | compartment | EC | gene rule | PMID
adenosine transport in via proton symport, reversible (periplasm) | Adenosine [periplasm] + H+ [periplasm] <-> Adenosine [cytoplasm] + H+ [cytoplasm] | several | - | xapB | -
D-lactate transport via diffusion (extracellular to periplasm) | D-Lactate [extracellular] <-> D-Lactate [periplasm] | several | - | phoE or ompF or ompN or ompC | -
D-lactate transport via proton symport (periplasm) | H+ [periplasm] + D-Lactate [periplasm] <-> H+ [cytoplasm] + D-Lactate [cytoplasm] | several | - | lldP or glcA | -
DsbA protein reoxidation reaction (aerobic) | periplasmic protein disulfide isomerase I (reduced) [periplasm] + Ubiquinone-8 [cytoplasm] -> periplasmic protein disulfide isomerase I (oxidized) [periplasm] + Ubiquinol-8 [cytoplasm] | several | - | dsbA and dsbB | -
DsbA protein reoxidation reaction (anaerobic) | periplasmic protein disulfide isomerase I (reduced) [periplasm] + Menaquinone 8 [cytoplasm] -> periplasmic protein disulfide isomerase I (oxidized) [periplasm] + Menaquinol 8 [cytoplasm] | several | - | dsbA and dsbB | -
D-glucose transport via diffusion (extracellular to periplasm) irreversible | D-Glucose [extracellular] -> D-Glucose [periplasm] | several | - | lamB | -
inosine transport in via proton symport, reversible (periplasm) | H+ [periplasm] + Inosine [periplasm] <-> H+ [cytoplasm] + Inosine [cytoplasm] | several | - | xapB | -
L-lactate transport via diffusion (extracellular to periplasm) | L-Lactate [extracellular] <-> L-Lactate [periplasm] | several | - | ompF or ompN or ompC or phoE | -
L-lactate reversible transport via proton symport (periplasm) | H+ [periplasm] + L-Lactate [periplasm] <-> H+ [cytoplasm] + L-Lactate [cytoplasm] | several | - | lldP or glcA | -

Subsystem: Transport